Path2Models BMID000000140269: Riboflavin metabolism
Organism: Pongo abelii
7 reactions and 12 genes.
The model assigns no subsystems; reactions are grouped by the KEGG pathway of their KEGG reaction, so a group may be only a fragment of its pathway. Arrows are two-way because the pipeline did not curate directions.

reaction | equation | compartment | EC | gene rule | PMID
Hydroquinone:oxygen oxidoreductase | 2 H2O + 2 1,4-benzoquinone ⇌ 2 hydroquinone + dioxygen | intracellular | 1.14.18.1 | TYR | -
FAD nucleotidohydrolase | H2O + FAD ⇌ 2 H(+) + AMP + flavin mononucleotide | intracellular | 3.6.1.18, 3.6.1.9 | ENPP3 or ENPP1 | -
ATP:FMN adenylyltransferase | H(+) + ATP + flavin mononucleotide ⇌ diphosphate(3-) + FAD | intracellular | 2.7.7.2 | FLAD1 | -
riboflavin-5-phosphate phosphohydrolase (acid optimum) | H2O + flavin mononucleotide ⇌ riboflavin + phosphate | intracellular | 3.1.3.-, 3.1.3.2 | ACP1 or ACP2 or ACP6 or 100431235 or ACP3 or ACP5 | -
ATP:riboflavin 5'-phosphotransferase | H(+) + flavin mononucleotide + ADP ⇌ riboflavin + ATP | intracellular | 2.7.1.26 | RFK | -
CTP:riboflavin 5'-phosphotransferase | H(+) + CDP + flavin mononucleotide ⇌ riboflavin + CTP(3-) | intracellular | 2.7.1.161 | RFK | -
FADH2:NADP+ oxidoreductase | 2 H(+) + NADPH + FAD ⇌ H(+) + FADH2 + NADP(+) | intracellular | 1.5.1.30, 1.5.1.45 | BLVRB | -

Genes: TYR, ENPP3, ENPP1, FLAD1, ACP1, ACP2, ACP6, 100431235, ACP3, ACP5, RFK, BLVRB